Anthocyanin biosynthesis in Lactobacillus ultunensis DSM 16047
Subsystem of Lactobacillus ultunensis DSM 16047 (Tjmoutinho/Lactobacillus), a genome-scale metabolic model of Lactobacillus ultunensis DSM 16047. It holds 6 reactions and 1 gene.
The model file names no subsystems; reactions are grouped by the subsystem or pathway that their identifiers have in BiGG, VMH, KEGG or MetaCyc, so a group may be only a fragment of its pathway.

reaction | equation | compartment | EC | gene rule | PMID
hydroxycinnamoyl-CoA:anthocyanidin 3,5-diglucoside 5-O-glucoside-6'''-O-hydroxycinnamoyltransferase | 4-Coumaroyl-CoA + Pelargonin <=> CoA + Pelargonidin 3-O-beta-D-glucoside 5-O-(6-coumaroyl-beta-D-glucoside) | cytosol | 2.3.1.153 | 525365_._3_._peg_._1672 | -
hydroxycinnamoyl-CoA:anthocyanidin 3,5-diglucoside 5-O-glucoside-6'''-O-hydroxycinnamoyltransferase | Caffeoyl-CoA + Cyanin <=> CoA + Cyanidin 3-glucoside 5-caffeoylglucoside | cytosol | 2.3.1.153 | 525365_._3_._peg_._1672 | -
hydroxycinnamoyl-CoA:anthocyanidin 3,5-diglucoside 5-O-glucoside-6'''-O-hydroxycinnamoyltransferase | Caffeoyl-CoA + Delphin <=> CoA + Delphinidin 3-glucoside 5-caffoyl-glucoside | cytosol | 2.3.1.153 | 525365_._3_._peg_._1672 | -
hydroxycinnamoyl-CoA:anthocyanidin 3,5-diglucoside 5-O-glucoside-6'''-O-hydroxycinnamoyltransferase | 4-Coumaroyl-CoA + Delphin <=> CoA + Delphinidin 3-O-beta-D-glucoside 5-O-(6-coumaroyl-beta-D-glucoside) | cytosol | 2.3.1.153 | 525365_._3_._peg_._1672 | -
hydroxycinnamoyl-CoA:anthocyanidin 3,5-diglucoside 5-O-glucoside-6'''-O-hydroxycinnamoyltransferase | Caffeoyl-CoA + Pelargonin <=> CoA + Pelargonidin 3-glucoside 5-caffeoylglucoside | cytosol | 2.3.1.153 | 525365_._3_._peg_._1672 | -
hydroxycinnamoyl-CoA:anthocyanidin 3,5-diglucoside 5-O-glucoside-6'''-O-hydroxycinnamoyltransferase | 4-Coumaroyl-CoA + Cyanin <=> CoA + Cyanidin 3-O-beta-D-glucoside 5-O-(6-coumaroyl-beta-D-glucoside) | cytosol | 2.3.1.153 | 525365_._3_._peg_._1672 | -